AGORA2 Escherichia coli 93 0056: Aminosugar metabolism
Organism: Escherichia coli 93 0056
18 reactions and 29 genes.

reaction | equation | compartment | EC | gene rule | PMID
N-Acetylneuraminate lyase | N-acetylneuraminate -> N-acetyl-D-mannosamine + Pyruvate | cytosol | 4.1.3.3 | (WP_000224714.1 or EC930056_RS05685) or (EC930056_RS05685 or WP_000224714.1) | -
N-Acetyl-D-Mannosamine Kinase | N-acetyl-D-mannosamine + ATP -> N-acetyl-D-mannosamine 6-phosphate(2-) + ADP + H+ | cytosol | 2.7.1.60 | EC930056_RS05700 or WP_000209030.1 | -
N-acetylmannosamine 6-phosphate epimerase | N-acetyl-D-mannosamine 6-phosphate(2-) <-> N-acetyl-D-glucosamine 6-phosphate(2-) | cytosol | 5.1.3.9 | EC930056_RS05695 or WP_001301938.1 | -
Phosphoacetylglucosamine Mutase | N-acetyl-D-glucosamine 6-phosphate(2-) <-> N-Acetyl-D-glucosamine 1-phosphate | cytosol | 5.4.2.3 | EC930056_RS23885 or WP_000816471.1 | -
UDP-N-Acetylglucosamine Diphosphorylase | N-Acetyl-D-glucosamine 1-phosphate + H+ + UTP -> Diphosphate + UDP-N-acetyl-alpha-D-glucosamine(2-) | cytosol | 2.7.7.23 | 1005404.3.4678_5_4.peg | -
UDP-N-acetylglucosamine 2-epimerase | UDP-N-acetyl-alpha-D-glucosamine(2-) <-> UDP-N-acetyl-D-mannosamine | cytosol | 5.1.3.14 | EC930056_RS02720 | -
UDP-N-acetyl-D-mannosamine oxidoreductase | H2O + 2 NAD+ + UDP-N-acetyl-D-mannosamine -> 3 H+ + 2 NADH + UDP-N-acetyl-D-mannosaminouronate | cytosol | 1.1.1.336 | WP_000006621.1 or EC930056_RS02715 | -
UDP-N-acetyl-D-glucosamine 2-epimerase (Hydrolysis) | H2O + UDP-N-acetyl-alpha-D-glucosamine(2-) <-> N-acetyl-D-mannosamine + H+ + UDP | cytosol | 3.2.1.183, 5.1.3.14, 5.1.3.7 | EC930056_RS02720 | -
N-Acetyl-D-mannosamine 6-phosphate hydrolase | N-acetyl-D-mannosamine + phosphate <-> N-acetyl-D-mannosamine 6-phosphate(2-) + H2O | cytosol | - | WP_001302045.1 | -
UDP-N-Acetylglucosamine 4-Epimerase | UDP-N-acetyl-alpha-D-glucosamine(2-) <-> UDP-N-acetyl-D-galactosamine(2-) | cytosol | 5.1.3.7 | EC930056_RS19975 or (EC930056_RS19975 or EC930056_RS11425 or WP_001265443.1) | -
UDP-N-acetylglucosamine acyltransferase | (R)-3-Hydroxytetradecanoyl-[acyl-carrier protein] + UDP-N-acetyl-alpha-D-glucosamine(2-) <-> acyl carrier protein + UDP-3-O-(3-hydroxytetradecanoyl)-N-acetylglucosamine | cytosol | 2.3.1.129 | WP_000565963.1 or EC930056_RS22940 | -
UDP-N-acetylglucosamine 1-carboxyvinyltransferase (EC 2.5.1.7) | Phosphoenolpyruvate + UDP-N-acetyl-alpha-D-glucosamine(2-) <-> phosphate + UDP-N-acetyl-3-O-(1-carboxyvinyl)-D-glucosamine | cytosol | 2.5.1.7 | EC930056_RS05835 or WP_000357265.1 | -
N-Acetylglucosamine-6-Phosphate Deacetylase | N-acetyl-D-glucosamine 6-phosphate(2-) + H2O -> Acetate + D-Glucosamine 6-phosphate | cytosol | 3.5.1.25 | WP_001301829.1 or EC930056_RS20390 or WP_000271153.1 | -
Glucosamine-6-Phosphate Deaminase | D-Glucosamine 6-phosphate + H2O -> D-Fructose 6-phosphate + Ammonium | cytosol | 3.5.99.6 | WP_001237072.1 or EC930056_RS20385 | -
Glutamine-Fructose-6-Phosphate Transaminase | D-Fructose 6-phosphate + L-glutamine -> D-Glucosamine 6-phosphate + L-glutamate | cytosol | 2.6.1.16 | 1005404.3.4677.peg | -
Hexosaminidase | N,N-diacetylchitobiose + H2O <-> 2 N-acetyl-D-glucosamine | cytosol | 3.2.1.52 | WP_000529292.1 | -
UDPglucosamine 4-epimerase | UDP-glucosamine <-> UDP-galactosamine | cytosol | - | WP_001265443.1 or EC930056_RS11425 or EC930056_RS19975 | -
Hexokinase (D-Glucosamine:ATP) | ATP + D-Glucosamine -> ADP + D-Glucosamine 6-phosphate + H+ | cytosol | 2.7.1.1, 2.7.1.8 | EC930056_RS10695 or WP_001208146.1 | -

Genes: EC930056_RS23885, WP_000816471.1, WP_000224714.1, EC930056_RS05685, WP_001301829.1, EC930056_RS20390, WP_000271153.1, WP_000529292.1, EC930056_RS05695, WP_001301938.1, EC930056_RS05700, WP_000209030.1, WP_001302045.1, WP_001265443.1, EC930056_RS11425, EC930056_RS19975, WP_001237072.1, EC930056_RS20385, 1005404.3.4677.peg, EC930056_RS10695, WP_001208146.1, WP_000006621.1, EC930056_RS02715, EC930056_RS02720, WP_000565963.1, EC930056_RS22940, EC930056_RS05835, WP_000357265.1, 1005404.3.4678_5_4.peg